Lactobacillus plantarum strain P62 (Tjmoutinho/Lactobacillus): Pyrimidine metabolism
Organism: Lactiplantibacillus plantarum
42 reactions and 43 genes.
The model file names no subsystems; reactions are grouped by the subsystem or pathway that their identifiers have in BiGG, VMH, KEGG or MetaCyc, so a group may be only a fragment of its pathway.

1. ATP:CMP phosphotransferase, EC 2.7.4.14, 2.7.4.25
   ATP + CMP + H+ <=> ADP + CDP  (cytosol)
   Genes: 1590_._331_._peg_._2476

2. 2'-Deoxycytidine diphosphate:oxidized-thioredoxin 2'-oxidoreductase, EC 1.17.4.1
   CDP + trdrd => H2O + dCDP + trdox  (cytosol)
   Genes: (1590_._331_._peg_._1957 or 1590_._331_._peg_._3005) and (1590_._331_._peg_._1958 or 1590_._331_._peg_._3006 or 1590_._331_._peg_._3007) and (1590_._331_._peg_._2164 or 1590_._331_._peg_._3004)

3. ATP:dCDP phosphotransferase, EC 2.7.4.6
   ATP + dCDP <=> ADP + dCTP  (cytosol)
   Genes: 1590_._331_._peg_._1906

4. ATP:dCMP phosphotransferase, EC 2.7.4.14, 2.7.4.25
   ATP + H+ + dCMP <=> ADP + dCDP  (cytosol)
   Genes: 1590_._331_._peg_._2476

5. NADPH:oxidized-thioredoxin oxidoreductase, EC 1.6.4.5, 1.8.1.9
   NADPH + H+ + trdox <=> NADP + trdrd  (cytosol)
   Genes: 1590_._331_._peg_._1472 or 1590_._331_._peg_._2101

6. 2'-Deoxyuridine 5'-triphosphate:oxydized-thioredoxin 2'-oxidoreductase, EC 1.17.4.2
   CTP + trdrd => H2O + dCTP + trdox  (cytosol)
   Genes: 1590_._331_._peg_._3122

7. 2'-Deoxyuridine 5'-triphosphate:oxydized-thioredoxin 2'-oxidoreductase, EC 1.17.4.2
   UTP + trdrd => H2O + dUTP + trdox  (cytosol)
   Genes: 1590_._331_._peg_._3122

8. ATP:dUDP phosphotransferase, EC 2.7.4.6
   ATP + dUDP <=> ADP + dUTP  (cytosol)
   Genes: 1590_._331_._peg_._1906

9. dUTP nucleotidohydrolase, EC 3.6.1.19, 3.6.1.23
   H2O + dUTP => PPi + 2 H+ + dUMP  (cytosol)
   Genes: 1590_._331_._peg_._1980 or 1590_._331_._peg_._417

10. ATP:deoxyuridine 5'-phosphotransferase, EC 2.7.1.21
   ATP + Deoxyuridine <=> ADP + H+ + dUMP  (cytosol)
   Genes: 1590_._331_._peg_._1731

11. ATP:dUMP phosphotransferase, EC 2.7.4.4, 2.7.4.9
   ATP + H+ + dUMP <=> ADP + dUDP  (cytosol)
   Genes: 1590_._331_._peg_._617

12. 5,10-Methylenetetrahydrofolate:dUMP C-methyltransferase, EC 2.1.1.45
   5-10-Methylenetetrahydrofolate + dUMP => dTMP + Dihydrofolate  (cytosol)
   Genes: 1590_._331_._peg_._2465

13. ATP:thymidine 5'-phosphotransferase, EC 2.7.1.21
   ATP + Thymidine <=> ADP + H+ + dTMP  (cytosol)
   Genes: 1590_._331_._peg_._1731

14. ATP:dTMP phosphotransferase, EC 2.7.4.12, 2.7.4.13, 2.7.4.9
   ATP + H+ + dTMP <=> ADP + dTDP  (cytosol)
   Genes: 1590_._331_._peg_._1949

15. ATP:dTDP phosphotransferase, EC 2.7.4.6
   ATP + dTDP <=> ADP + TTP  (cytosol)
   Genes: 1590_._331_._peg_._1906

16. 2'-Deoxyuridine 5'-diphosphate:oxidized-thioredoxin 2'-oxidoreductase, EC 1.17.4.1
   UDP + trdrd => H2O + dUDP + trdox  (cytosol)
   Genes: (1590_._331_._peg_._1957 or 1590_._331_._peg_._3005) and (1590_._331_._peg_._1958 or 1590_._331_._peg_._3006 or 1590_._331_._peg_._3007) and (1590_._331_._peg_._2164 or 1590_._331_._peg_._3004)

17. ATP:CDP phosphotransferase, EC 2.7.4.6
   ATP + CDP <=> ADP + CTP  (cytosol)
   Genes: 1590_._331_._peg_._1906

18. UTP:ammonia ligase(ADP-forming), EC 6.3.4.2
   ATP + NH3 + UTP <=> ADP + Phosphate + CTP + 2 H+  (cytosol)
   Genes: 1590_._331_._peg_._2291 or 1590_._331_._peg_._1485

19. dCMP aminohydrolase, EC 3.5.4.12
   H2O + H+ + dCMP => NH3 + dUMP  (cytosol)
   Genes: 1590_._331_._peg_._1045

20. Orotidine-5'-phosphate:diphosphate phospho-alpha-D-ribosyl-transferase, EC 2.4.2.10
   PRPP + Orotate => PPi + H+ + Orotidylic acid  (cytosol)
   Genes: 1590_._331_._peg_._2184 or 1590_._331_._peg_._3072

21. orotidine-5'-phosphate carboxy-lyase (UMP-forming), EC 4.1.1.23
   H+ + Orotidylic acid => CO2 + UMP  (cytosol)
   Genes: 1590_._331_._peg_._2185

22. GTP:uridine 5'-phosphotransferase, EC 2.7.1.48
   GTP + Uridine <=> GDP + H+ + UMP  (cytosol)
   Genes: 1590_._331_._peg_._570

23. ATP:UMP phosphotransferase, EC 2.7.4.14, 2.7.4.22, 2.7.4.4
   ATP + H+ + UMP <=> ADP + UDP  (cytosol)
   Genes: 1590_._331_._peg_._1384 or 1590_._331_._peg_._617

24. ATP:uridine 5'-phosphotransferase, EC 2.7.1.48
   ATP + Uridine <=> ADP + H+ + UMP  (cytosol)
   Genes: 1590_._331_._peg_._570

25. ITP:uridine 5'-phosphotransferase, EC 2.7.1.48
   ITP + Uridine <=> H+ + IDP + UMP  (cytosol)
   Genes: 1590_._331_._peg_._570

26. ITP:cytidine 5'-phosphotransferase, EC 2.7.1.48
   ITP + Cytidine <=> CMP + H+ + IDP  (cytosol)
   Genes: 1590_._331_._peg_._2476

27. (S)-Dihydroorotate amidohydrolase, EC 3.5.2.3
   H2O + S-Dihydroorotate <=> H+ + N-Carbamoyl-L-aspartate  (cytosol)
   Genes: 1590_._331_._peg_._2189

28. GTP:cytidine 5'-phosphotransferase, EC 2.7.1.-, 2.7.1.48
   GTP + Cytidine <=> GDP + CMP + H+  (cytosol)
   Genes: 1590_._331_._peg_._570

29. 2',3'-Cyclic CMP 3'-nucleotidohydrolase, EC 3.1.4.16
   H2O + 2',3'-Cyclic CMP => H+ + 3'-CMP  (cytosol)
   Genes: 1590_._331_._peg_._423

30. 5,6-Dihydrouracil:NAD+ oxidoreductase, EC 1.3.1.1
   NAD + Hydrouracil <=> NADH + H+ + Uracil  (cytosol)
   Genes: 1590_._331_._peg_._906

31. uracil hydro-lyase (adding D-ribose 5-phosphate;pseudouridine-5'-phosphate-forming), EC 3.2.-.-, 4.2.1.70
   Uracil + ribose-5-phosphate => H2O + Pseudouridine 5'-phosphate  (cytosol)
   Genes: 1590_._331_._peg_._2481 and 1590_._331_._peg_._2535 and 1590_._331_._peg_._764

32. UMP:diphosphate phospho-alpha-D-ribosyltransferase, EC 2.4.2.9
   Uracil + PRPP => PPi + H+ + UMP  (cytosol)
   Genes: (1590_._331_._peg_._2191 or 1590_._331_._peg_._765) and 1590_._331_._peg_._1726

33. 2',3'-Cyclic UMP 3'-nucleotidohydrolase, EC 3.1.4.16
   H2O + 2',3'-Cyclic UMP => H+ + 3'-UMP  (cytosol)
   Genes: 1590_._331_._peg_._423

34. hydrogen-carbonate:L-glutamine amido-ligase (ADP-forming, carbamate-phosphorylating), EC 6.3.5.5
   H2O + 2 ATP + L-Glutamine + H2CO3 => 2 ADP + Phosphate + L-Glutamate + 2 H+ + Carbamoylphosphate  (cytosol)
   Genes: (1590_._331_._peg_._2187 or 1590_._331_._peg_._2816 or 1590_._331_._peg_._767) and (1590_._331_._peg_._2188 or 1590_._331_._peg_._2817 or 1590_._331_._peg_._766)

35. Carbamoyl-phosphate:L-aspartate carbamoyltransferase, EC 2.1.3.2
   L-Aspartate + Carbamoylphosphate => Phosphate + H+ + N-Carbamoyl-L-aspartate  (cytosol)
   Genes: 1590_._331_._peg_._2190

36. ATP:cytidine 5'-phosphotransferase, EC 2.7.1.-, 2.7.1.213, 2.7.1.48
   ATP + Cytidine <=> ADP + CMP + H+  (cytosol)
   Genes: 1590_._331_._peg_._570

37. Deoxycytidine aminohydrolase, EC 3.5.4.14, 3.5.4.5
   H2O + H+ + Deoxycytidine => NH3 + Deoxyuridine  (cytosol)
   Genes: 1590_._331_._peg_._605

38. Cytidine aminohydrolase, EC 3.5.4.5
   H2O + H+ + Cytidine => NH3 + Uridine  (cytosol)
   Genes: 1590_._331_._peg_._605

39. 5,6-Dihydrothymine:NAD+ oxidoreductase, EC 1.3.1.1
   NAD + Dihydrothymine <=> NADH + H+ + Thymine  (cytosol)
   Genes: 1590_._331_._peg_._906

40. ATP:UDP phosphotransferase, EC 2.7.4.6
   ATP + UDP <=> ADP + UTP  (cytosol)
   Genes: 1590_._331_._peg_._1906

41. UTP:L-glutamine amido-ligase (ADP-forming), EC 6.3.4.2
   H2O + ATP + L-Glutamine + UTP => ADP + Phosphate + L-Glutamate + CTP + 2 H+  (cytosol)
   Genes: 1590_._331_._peg_._2291 or 1590_._331_._peg_._1485

42. UTP:cytidine 5'-phosphotransferase, EC 2.7.1.48
   UTP + Cytidine <=> UDP + CMP + H+  (cytosol)
   Genes: 1590_._331_._peg_._570